One subsystem of Roseibacterium-elongatum (paromita98/RECONSTRUCTION-OF-GENOME-SCALE-METABOLIC-MODEL), a genome-scale metabolic model of Roseicyclus elongatus: 4 reactions and 5 genes.

reaction | equation | compartment | EC | gene rule | PMID
(R)-Methylmalonyl-CoA CoA-carbonylmutase | L-methylmalonyl-CoA <-> Succinyl-CoA | cytosol | 5.4.99.2 | NZ_CP004372_1_265444_263324 | -
Propanoyl-CoA:carbon-dioxide ligase (ADP-forming) | ATP + H2CO3 + Propionyl-CoA -> Phosphate + H+ + ADP + D-methylmalonyl-CoA | cytosol | 6.4.1.3 | (NZ_CP004372_1_184036_182570 or NZ_CP004372_1_273553_272018) and NZ_CP004372_1_268744_267011 | -
Methylmalonyl-CoA epimerase | L-methylmalonyl-CoA <-> D-methylmalonyl-CoA | cytosol | 5.1.99.1 | NZ_CP004372_1_72079_71678 | -
butanoyl-CoA:carbon-dioxide ligase (ADP-forming) | 4 H+ + ATP + H2CO3 + Butyryl-CoA -> Phosphate + ADP + Ethylmalonyl-CoA | cytosol | 6.4.1.3 | (NZ_CP004372_1_184036_182570 or NZ_CP004372_1_273553_272018) and NZ_CP004372_1_268744_267011 | -

Genes: NZ_CP004372_1_265444_263324, NZ_CP004372_1_184036_182570, NZ_CP004372_1_273553_272018, NZ_CP004372_1_268744_267011, NZ_CP004372_1_72079_71678

Subsystem: propanoyl CoA degradation I